Oxford Tomato Core Model (ljs1002/Shameer-et-al-Predicting-metabolism-during-growth-by-osmotic-cell-expansion): aerobic respiration -- electron donor II
Organism: an organism or community that the file does not name
8 reactions.

- UBIQUINONE [mitochondrion innermembrane interacting with cristal space] + NADH [mitochondrion] + 5 H+ [mitochondrion] -> 4 H+ [mitochondrial intermembrane space] + UBIQUINOL [mitochondrion innermembrane interacting with cristal space] + NAD [mitochondrion]. NADH-DEHYDROG-A-RXN:NADH dehydrogenase (ubiquinone) (EC 1.6.5.3), no gene assigned.
- UBIQUINONE [mitochondrion innermembrane interacting with inter membrane space] + 5 H+ [mitochondrion] + NADH [mitochondrion] -> 4 H+ [cytoplasm] + NAD [mitochondrion] + UBIQUINOL [mitochondrion innermembrane interacting with inter membrane space]. NADH-DEHYDROG-A-RXN:NADH dehydrogenase (ubiquinone) (EC 1.6.5.3), no gene assigned.
- UBIQUINONE [mitochondrion innermembrane interacting with cristal space] + Succinate [mitochondrion] -> Fumarate [mitochondrion] + UBIQUINOL [mitochondrion innermembrane interacting with cristal space]. SUCCINATE-DEHYDROGENASE-UBIQUINONE-RXN:Succinate dehydrogenase (ubiquinone) (EC 1.3.5.1), no gene assigned.
- Succinate [mitochondrion] + UBIQUINONE [mitochondrion innermembrane interacting with inter membrane space] -> UBIQUINOL [mitochondrion innermembrane interacting with inter membrane space] + Fumarate [mitochondrion]. SUCCINATE-DEHYDROGENASE-UBIQUINONE-RXN:Succinate dehydrogenase (ubiquinone) (EC 1.3.5.1), no gene assigned.
- 8 H+ [mitochondrion] + OXYGEN-MOLECULE [mitochondrion] + 4 Cytochromes C Reduced [mitochondrion innermembrane interacting with inter membrane space] -> 4 Cytochromes C Oxidized [mitochondrion innermembrane interacting with inter membrane space] + 2 H2O [mitochondrion] + 4 H+ [cytoplasm]. CYTOCHROME-C-OXIDASE-RXN:Cytochrome-c oxidase (EC 1.9.3.1), no gene assigned.
- UBIQUINOL [mitochondrion innermembrane interacting with inter membrane space] + 2 H+ [mitochondrion] + 2 Cytochromes C Oxidized [mitochondrion innermembrane interacting with inter membrane space] -> 4 H+ [cytoplasm] + UBIQUINONE [mitochondrion innermembrane interacting with inter membrane space] + 2 Cytochromes C Reduced [mitochondrion innermembrane interacting with inter membrane space]. 1.10.2.2-RXN:Ubiquinol--cytochrome c reductase, no gene assigned.
- OXYGEN-MOLECULE [mitochondrion] + 4 Cytochromes C Reduced [mitochondrion innermembrane interacting with cristal space] + 8 H+ [mitochondrion] -> 4 H+ [mitochondrial intermembrane space] + 4 Cytochromes C Oxidized [mitochondrion innermembrane interacting with cristal space] + 2 H2O [mitochondrion]. CYTOCHROME-C-OXIDASE-RXN:Cytochrome-c oxidase (EC 1.9.3.1), no gene assigned.
- 2 Cytochromes C Oxidized [mitochondrion innermembrane interacting with cristal space] + 2 H+ [mitochondrion] + UBIQUINOL [mitochondrion innermembrane interacting with cristal space] -> 2 Cytochromes C Reduced [mitochondrion innermembrane interacting with cristal space] + UBIQUINONE [mitochondrion innermembrane interacting with cristal space] + 4 H+ [mitochondrial intermembrane space]. 1.10.2.2-RXN:Ubiquinol--cytochrome c reductase, no gene assigned.